One subsystem of Path2Models BMID000000140486, a genome-scale metabolic model of Legionella pneumophila (strain Lens): 10 reactions and 15 genes.
The model assigns no subsystems; reactions are grouped by the KEGG pathway of their KEGG reaction, so a group may be only a fragment of its pathway. Arrows are two-way because the pipeline did not curate directions.

1. R07765, EC 1.3.1.93
   H(+) + NADH(2-) + (2E)-Octadecenoyl-[acp] <=> Octadecanoyl-[acyl-carrier protein] + NAD(+)  (intracellular)
   Genes: lpl1820

2. Acyl-[acyl-carrier-protein],hydrogen-donor:oxygen oxidoreductase, EC 1.14.19.2
   Oleoyl-[acyl-carrier protein] + 2 H2O + an oxidized electron acceptor <=> Octadecanoyl-[acyl-carrier protein] + AH2 + dioxygen  (intracellular)
   Genes: lpl0303 or lpl0601

3. steroyl-CoA,hydrogen-donor:oxygen oxidoreductase, EC 1.14.19.1
   2 H(+) + 2 ferrocytochrome b5 + stearoyl-CoA(4-) + dioxygen <=> 2 ferricytochrome b5 + 2 H2O + oleoyl-CoA(4-)  (intracellular)
   Genes: lpl0303 or lpl0601

4. R07764, EC 4.2.1.134
   H2O + (2E)-Octadecenoyl-[acp] <=> 3-Hydroxyoctadecanoyl-[acp]  (intracellular)
   Genes: lpl0548

5. R07763, EC 1.1.1.100
   H(+) + 3-Oxostearoyl-[acp] + NADPH <=> 3-Hydroxyoctadecanoyl-[acp] + NADP(+)  (intracellular)
   Genes: lpl1346 or lpl2157

6. R07759, EC 1.1.1.-, 1.1.1.211, 1.1.1.330
   H(+) + 3-oxooctadecanoyl-CoA(4-) + NADPH <=> 3-hydroxyoctadecanoyl-CoA(4-) + NADP(+)  (intracellular)
   Genes: lpl1346 or lpl2157

7. R07762, EC 2.3.1.179, 2.3.1.199, 2.3.1.41
   CO(2) + 3-Oxostearoyl-[acp] + holo-[acyl-carrier protein] <=> carboxyacetyl-[acyl-carrier protein] + palmitoyl-[acyl-carrier protein]  (intracellular)
   Genes: lpl1348 or lpl0102 or lpl0402 or lpl0403

8. R07951, EC 4.2.1.-
   H2O + (2E,6Z,9Z,12Z,15Z,18Z)-Tetracosahexa-2,6,9,12,15,18-enoyl-CoA <=> (6Z,9Z,12Z,15Z,18Z)-3-Hydroxytetracosapenta-6,9,12,15,18-enoyl-CoA  (intracellular)
   Genes: lpl1429

9. Palmitoyl-CoA hydrolase, EC 3.1.2.2, 3.1.2.22
   H2O + palmitoyl-CoA <=> H(+) + palmitate + CoA  (intracellular)
   Genes: lpl2745 or lpl1133 or lpl1472 or lpl2155

10. R07935, EC 4.2.1.-, 4.2.1.74
   H2O + (2E,6Z,9Z,12Z,15Z,18Z,21Z)-Tetracosahepta-2,6,9,12,15,18,21-enoyl- CoA <=> (6Z,9Z,12Z,15Z,18Z,21Z)-3-Hydroxytetracosahexa-6,9,12,15,18,21- enoyl-CoA  (intracellular)
   Genes: lpl1429

Genes: lpl1820, lpl0548, lpl1348, lpl0102, lpl0402, lpl0403, lpl1346, lpl2157, lpl1429, lpl2745, lpl1133, lpl1472, lpl2155, lpl0303, lpl0601

Subsystem: Biosynthesis of unsaturated fatty acids